Pathway: Metabolic pathways - Acidovorax sp. KKS102 (part 9 of 9)
KEGG pathway ack01100
Organism: Acidovorax sp. KKS102 (Prokaryotes > Bacteria > Betaproteobacteria > Acidovorax)
Derived from the reference map by orthology, which does not show that the pathway is active here.

Other genes on the map
* C380_12330: peptidoglycan glycosyltransferase [K05366; EC 2.4.99.28, 3.4.16.4]
* C380_07005: penicillin-binding protein 1C [K05367; EC 2.4.99.28]
* C380_01640: peptidoglycan glycosyltransferase [K05515; EC 3.4.16.4]
* C380_01820: beta-lactamase [K07258; EC 3.4.16.4]
* C380_22545: D-alanyl-D-alanine carboxypeptidase/D-alanyl-D-alanine-endopeptidase [K07259; EC 3.4.16.4, 3.4.21.-]
* C380_07020: cytochrome c class I [K08738]
* C380_15650: class I cytochrome c [K08738]
* C380_19700: cytochrome c class I [K08738]
* C380_23740: hypothetical protein [K24843]

Modules complete in this genome
* Valine/isoleucine biosynthesis, pyruvate => valine / 2-oxobutanoate => isoleucine (M00019)
* Serine biosynthesis, glycerate-3P => serine (M00020)
* Cysteine biosynthesis, serine => cysteine (M00021)
* Shikimate pathway, phosphoenolpyruvate + erythrose-4P => chorismate (M00022)
* Tryptophan biosynthesis, chorismate => tryptophan (M00023)
* Phenylalanine biosynthesis, chorismate => phenylpyruvate => phenylalanine (M00024)
* Tyrosine biosynthesis, chorismate => HPP => tyrosine (M00025)
* Riboflavin biosynthesis, plants and bacteria, GTP => riboflavin/FMN/FAD (M00125)
* Tetrahydrofolate biosynthesis, GTP => THF (M00126)
* Histidine biosynthesis, PRPP => histidine (M00026)
* Ornithine biosynthesis, glutamate => ornithine (M00028)
* Pyrimidine degradation, uracil => beta-alanine, thymine => 3-aminoisobutanoate (M00046)
* De novo purine biosynthesis, PRPP + glutamine => IMP (M00048)
* Adenine ribonucleotide biosynthesis, IMP => ADP,ATP (M00049)
* Guanine ribonucleotide biosynthesis, IMP => GDP,GTP (M00050)
* Pyrimidine ribonucleotide biosynthesis, UMP => UDP/UTP,CDP/CTP (M00052)
* Cytochrome c oxidase, cbb3-type (M00156)
* Deoxyribonucleotide biosynthesis, ADP/GDP/CDP/UDP => dATP/dGTP/dCTP/dUTP (M00053)
* beta-Oxidation, acyl-CoA synthesis (M00086)
* CMP-KDO biosynthesis, ribulose-5P => CMP-KDO (M00063)
* Histidine degradation, histidine => N-formiminoglutamate => glutamate (M00045)
* NADH:quinone oxidoreductase, prokaryotes (M00144)
* Succinate dehydrogenase, prokaryotes (M00149)
* Citrate cycle, first carbon oxidation, oxaloacetate => 2-oxoglutarate (M00010)
* Citrate cycle, second carbon oxidation, 2-oxoglutarate => oxaloacetate (M00011)
* Glyoxylate cycle (M00012)
* Glycolysis, core module involving three-carbon compounds (M00002)
* Gluconeogenesis, oxaloacetate => fructose-6P (M00003)
* PRPP biosynthesis, ribose-5P => PRPP (M00005)
* Glycolysis (Embden-Meyerhof pathway), glucose => pyruvate (M00001)
* Glutathione biosynthesis, glutamate => glutathione (M00118)
* Pantothenate biosynthesis, valine/L-aspartate => pantothenate (M00119)
* Pentose phosphate pathway, non-oxidative phase, fructose-6P => ribose-5P (M00007)
* Entner-Doudoroff pathway, glucose-6P => glyceraldehyde-3P + pyruvate (M00008)
* Citrate cycle (TCA cycle, Krebs cycle) (M00009)
* Proline biosynthesis, glutamate => proline (M00015)
* Lysine biosynthesis, succinyl-DAP pathway, aspartate => lysine (M00016)
* Threonine biosynthesis, aspartate => homoserine => threonine (M00018)
* Coenzyme A biosynthesis, pantothenate => CoA (M00120)
* Heme biosynthesis, plants and bacteria, glutamate => heme (M00121)
* Cobalamin biosynthesis, cobyrinate a,c-diamide => cobalamin (M00122)
* Biotin biosynthesis, pimeloyl-ACP/CoA => biotin (M00123)
* Cytochrome bc1 complex respiratory unit (M00151)
* Cytochrome c oxidase, prokaryotes (M00155)
* Galactonate degradation, De Ley-Doudoroff pathway, galactonate => glycerate-3P (M00552)
* Cytochrome o ubiquinol oxidase (M00417)
* Assimilatory nitrate reduction, nitrate => ammonia (M00531)
* Isoleucine biosynthesis, threonine => 2-oxobutanoate => isoleucine (M00570)
* F-type ATPase, prokaryotes and chloroplasts (M00157)
* Leucine biosynthesis, 2-oxoisovalerate => 2-oxoisocaproate (M00432)
* Fatty acid biosynthesis, initiation (M00082)
* Fatty acid biosynthesis, elongation (M00083)
* CAM (Crassulacean acid metabolism), dark (M00168)
* Pyruvate oxidation, pyruvate => acetyl-CoA (M00307)
* beta-Oxidation (M00087)
* Phosphatidylethanolamine (PE) biosynthesis, PA => PS => PE (M00093)
* Salicylate degradation, salicylate => gentisate (M00638)
* Arginine biosynthesis, ornithine => arginine (M00844)
* dTDP-L-Rha biosynthesis, Glc-1P => dTDP-L-Rha (M00793)
* Lipoic acid biosynthesis, plants and bacteria, octanoyl-ACP => dihydrolipoyl-E2/H (M00881)
* Molybdenum cofactor biosynthesis, GTP => molybdenum cofactor (M00880)
* Pyrimidine deoxyribonucleotide biosynthesis, UDP => dTTP (M00938)
* Hydroxyproline degradation, trans-4-hydroxy-L-proline => 2-oxoglutarate (M00948)
* Proline degradation, proline => glutamate (M00970)
* Guanine ribonucleotide degradation, GMP => Urate (M00959)
* UDP-GlcNAc biosynthesis, prokaryotes, Fru-6P => UDP-GlcNAc (M00909)
* Adenine ribonucleotide degradation, AMP => Urate (M00958)
* UDP-MurNAc biosynthesis, Fru-6P => UDP-MurNAc (M00995)
* PreQ1 biosynthesis, GTP => 7-Aminomethyl-7-deazaguanine (M00988)
* UDP-ManNAc3NAcA biosynthesis, UDP-GlcNAc => UDP-ManNAc3NAcA (M01035)
* UDP-MurNAc biosynthesis, anhMurNAc => UDP-MurNAc (M00996)
* Methylcitrate cycle (M00982)
* GDP-Man biosynthesis, Fru-6P => GDP-Man (M01000)
* GDP-6-deoxy-Tal biosynthesis, GDP-Man => GDP-6-deoxy-Tal (M01019)

Related pathways
* Glycolysis / Gluconeogenesis; Citrate cycle (TCA cycle); Pentose phosphate pathway; Pentose and glucuronate interconversions; Fructose and mannose metabolism; Galactose metabolism; Ascorbate and aldarate metabolism; Fatty acid biosynthesis; Fatty acid degradation; Ubiquinone and other terpenoid-quinone biosynthesis; Oxidative phosphorylation; Arginine biosynthesis; Purine metabolism; Pyrimidine metabolism; Alanine, aspartate and glutamate metabolism; Glycine, serine and threonine metabolism; Monobactam biosynthesis; Cysteine and methionine metabolism; Valine, leucine and isoleucine degradation; Valine, leucine and isoleucine biosynthesis; Lysine biosynthesis; Lysine degradation; Penicillin and cephalosporin biosynthesis; Arginine and proline metabolism; Carbapenem biosynthesis; Histidine metabolism; Tyrosine metabolism; Phenylalanine metabolism; Chlorocyclohexane and chlorobenzene degradation; Benzoate degradation; Fluorobenzoate degradation; Furfural degradation; Tryptophan metabolism; Phenylalanine, tyrosine and tryptophan biosynthesis; Novobiocin biosynthesis; Phenazine biosynthesis; beta-Alanine metabolism; Phosphonate and phosphinate metabolism; Selenocompound metabolism; Cyanoamino acid metabolism; D-Amino acid metabolism; Glutathione metabolism; Starch and sucrose metabolism; Amino sugar and nucleotide sugar metabolism; Streptomycin biosynthesis; Polyketide sugar unit biosynthesis; Acarbose and validamycin biosynthesis; Lipopolysaccharide biosynthesis; O-Antigen nucleotide sugar biosynthesis; O-Antigen repeat unit biosynthesis; Exopolysaccharide biosynthesis; Peptidoglycan biosynthesis; Teichoic acid biosynthesis; Glycerolipid metabolism; Inositol phosphate metabolism; Glycerophospholipid metabolism; Ether lipid metabolism; alpha-Linolenic acid metabolism; Pyruvate metabolism; Dioxin degradation; Xylene degradation; Toluene degradation; Polycyclic aromatic hydrocarbon degradation; Chloroalkane and chloroalkene degradation; Naphthalene degradation; Aminobenzoate degradation; Glyoxylate and dicarboxylate metabolism; Nitrotoluene degradation; Propanoate metabolism; Ethylbenzene degradation; Styrene degradation; Butanoate metabolism; C5-Branched dibasic acid metabolism; One carbon pool by folate; Methane metabolism; Carbon fixation by Calvin cycle; Other carbon fixation pathways; Thiamine metabolism; Riboflavin metabolism; Vitamin B6 metabolism; Nicotinate and nicotinamide metabolism; Pantothenate and CoA biosynthesis; Biotin metabolism; Lipoic acid metabolism; Folate biosynthesis; Porphyrin metabolism; Terpenoid backbone biosynthesis; Carotenoid biosynthesis; Pinene, camphor and geraniol degradation; Nitrogen metabolism; Sulfur metabolism; Caprolactam degradation; Biosynthesis of various plant secondary metabolites; Biosynthesis of unsaturated fatty acids; Biosynthesis of vancomycin group antibiotics
